NT5009 (franciscozorrilla/melanie_screen_GEMs): Putative Transporters
Organism: an organism or community that the file does not name
3 reactions.
The model file names no subsystems; reactions are grouped by the subsystem or pathway that their identifiers have in BiGG, VMH, KEGG or MetaCyc, so a group may be only a fragment of its pathway.

reaction | equation | compartment | EC | gene rule | PMID
D-glucarate transport via proton symport, reversible | D-Glucarate [extracellular space] + H+ [extracellular space] <-> D-Glucarate [cytosol] + H+ [cytosol] | several | - | - | -
3-hydroxycinnamic acid transport via proton symport, reversible | 3-hydroxycinnamic acid [extracellular space] + H+ [extracellular space] <-> 3-hydroxycinnamic acid [cytosol] + H+ [cytosol] | several | - | - | -
3-(3-hydroxyphenyl)propionate transport via proton symport, reversible | 3-(3-hydroxy-phenyl)propionate [extracellular space] + H+ [extracellular space] <-> 3-(3-hydroxy-phenyl)propionate [cytosol] + H+ [cytosol] | several | - | - | -